# Cardiolipin Biosynthesis CL(i-12:0/16:0/16:0/20:0) (PW236882)

Organism: Homo sapiens
Category: Metabolic

## Description
Cardiolipin (CL) is an important component of the inner mitochondrial membrane where it constitutes about 20% of the total lipid composition. It is essential for the optimal function of numerous enzymes that are involved in mitochondrial energy metabolism (Wikipedia). Cardiolipin biosynthesis occurs mainly in the mitochondria, but there also exists an alternative synthesis route for CDP-diacylglycerol that takes place in the endoplasmic reticulum. This second route may supplement this pathway. All membrane-localized enzymes are coloured dark green in the image. First, dihydroxyacetone phosphate (or glycerone phosphate) from glycolysis is used by the cytosolic enzyme glycerol-3-phosphate dehydrogenase [NAD(+)] to synthesize sn-glycerol 3-phosphate. Second, the mitochondrial outer membrane enzyme glycerol-3-phosphate acyltransferase esterifies an acyl-group to the sn-1 position of sn-glycerol 3-phosphate to form 1-acyl-sn-glycerol 3-phosphate (lysophosphatidic acid or LPA). Third, the enzyme 1-acyl-sn-glycerol-3-phosphate acyltransferase converts LPA into phosphatidic acid (PA or 1,2-diacyl-sn-glycerol 3-phosphate) by esterifying an acyl-group to the sn-2 position of the glycerol backbone. PA is then transferred to the inner mitochondrial membrane to continue cardiolipin synthesis. Fourth, magnesium-dependent phosphatidate cytidylyltransferase catalyzes the conversion of PA into CDP-diacylglycerol. Fifth, CDP-diacylglycerol--glycerol-3-phosphate 3-phosphatidyltransferase synthesizes phosphatidylglycerophosphate (PGP). Sixth, phosphatidylglycerophosphatase and protein-tyrosine phosphatase dephosphorylates PGP to form phosphatidylglycerol (PG). Last, cardiolipin synthase catalyzes the synthesis of cardiolipin by transferring a phosphatidyl group from a second CDP-diacylglycerol to PG. It requires a divalent metal cation cofactor.

## Proteins
Glycerol-3-phosphate dehydrogenase [NAD(+)], cytoplasmic (GPD1, P21695); 1-Acyl-sn-glycerol-3-phosphate acyltransferase epsilon (AGPAT5, Q9NUQ2); Phosphatidate cytidylyltransferase 2 (CDS2, O95674); CDP-diacylglycerol--glycerol-3-phosphate 3-phosphatidyltransferase, mitochondrial (PGS1, Q32NB8); Phosphatidylglycerophosphatase and protein-tyrosine phosphatase 1 (PTPMT1, Q8WUK0); Cardiolipin synthase (CRLS1, Q9UJA2); Glycerol-3-phosphate acyltransferase

## Genes in the diagram
GPAM

## Metabolites
CDP-DG(16:0/20:0); Coenzyme A; Cytidine monophosphate; Cytidine triphosphate; Dihydroxyacetone phosphate; Glycerol 3-phosphate; Hydrogen Ion; Isododecanoyl-CoA; LysoPA(i-12:0/0:0); NAD; NADH; PG(16:0/16:0); Phosphate; Pyrophosphate; Water

## Reactions among these elements
1. Dihydroxyacetone phosphate + NADH => Glycerol 3-phosphate + NAD; catalyst: Glycerol-3-phosphate dehydrogenase [NAD(+)], cytoplasmic (GPD1)
2. Isododecanoyl-CoA + Glycerol 3-phosphate => Coenzyme A + LysoPA(i-12:0/0:0); catalyst: Glycerol-3-phosphate acyltransferase (GPAM)

## References
PMID 16678169, PMID 21173190, PMID 22409430, PMID 18238778, PMID 16460752